Organism: Delftia acidovorans SPH-1
Category: Metabolite Pathway / Metabolic
Propagated by homology from SMP0000994

Summary:
The biosynthesis of Valine and L-leucine from pyruvic acid starts with pyruvic acid interacting with a hydrogen ion through a acetolactate synthase / acetohydroxybutanoate synthase resulting in a release of a carbon dioxide, a (S)-2-acetolactate. The latter compound then interacts with a hydrogen ion through a NADPH-driven acetohydroxy acid isomeroreductase resulting in the release of a NADP, a (R) 2,3-dihydroxy-3-methylvalerate. The latter compound is then dehydrated by a dihydroxy acid dehydratase resulting in the release of a water molecule an 3-methyl-2-oxovaleric acid. The 3-methyl-2-oxovaleric acid can produce an L-valine by interacting with a L-glutamic acid through a Valine Transaminase resulting in the release of a Oxoglutaric acid and a L-valine. The 3-methyl-2-oxovaleric acid then interacts with an acetyl-CoA and a water molecule through a 2-isopropylmalate synthase resulting in the release of a hydrogen ion, a Coenzyme A and a 2-Isopropylmalic acid. The isopropylimalic acid is then hydrated by interacting with a isopropylmalate isomerase resulting in a 3-isopropylmalate. This compound then interacts with an NAD driven 3-isopropylmalate dehydrogenase resulting in a NADH, a hydrogen ion and a 2-isopropyl-3-oxosuccinate. The latter compound then interacts with hydrogen ion spontaneously resulting in a carbon dioxide and a ketoleucine. The ketoleucine then interacts with a L-glutamic acid through a branched-chain amino-acid aminotransferase resulting in the oxoglutaric acid and L-leucine.

Pathway: Secondary Metabolites: Valine and L-Leucine Biosynthesis from Pyruvate (SMP0464553)